Steroid degradation - Pseudomonas sp. Lz4W
KEGG pathway pslz00984
Organism: Pseudomonas sp. Lz4W (Prokaryotes > Bacteria > other Gammaproteobacteria > Pseudomonas)
Projected from a reference pathway through KEGG orthologs, so not all of it need apply to this organism.
Only part of this genome's gene assignments is listed here.
Class: Metabolism > Xenobiotics biodegradation and metabolism

## Reactions
* 3-[(3aS,4S,5R,7aS)-5-Hydroxy-7a-methyl-1-oxooctahydro-1H-inden-4-yl]-3-oxopropanoyl-CoA => Acetyl-CoA + (3aS,4S,5R,7aS)-5-Hydroxy-7a-methyl-1-oxooctahydro-1H-indene-4-carboxyl-CoA. 3-[(3aS,4S,5R,7aS)-5-Hydroxy-7a-methyl-1-oxooctahydro-1H-inden-4-yl]-3-oxopropanoyl-CoA + CoA <=> (3aS,4S,5R,7aS)-5-Hydroxy-7a-methyl-1-oxooctahydro-1H-indene-4-carboxyl-CoA + Acetyl-CoA (R13479, EC 2.3.1.16). Catalysed by acetyl-CoA acyltransferase: B195_009500.
* (3aS,4S,5R,7aS)-5-Hydroxy-7a-methyl-1-oxooctahydro-1H-indene-4-carboxyl-CoA <=> (7aS)-7a-Methyl-1,5-dioxo-2,3,5,6,7,7a-hexahydro-1H-indene-4-carboxyl-CoA (R13480). Catalysed by acyl-CoA dehydrogenase: B195_010700.
* 9-Carboxy-6-methyl-3,7-dioxononanoyl-CoA => Acetyl-CoA + 7-Carboxy-4-methyl-5-oxoheptanoyl-CoA. 9-Carboxy-6-methyl-3,7-dioxononanoyl-CoA + CoA <=> 7-Carboxy-4-methyl-5-oxoheptanoyl-CoA + Acetyl-CoA (R13483, EC 2.3.1.16). Catalysed by acetyl-CoA acyltransferase: B195_009500.
* 3,24-Dioxocholest-4-en-26-oyl-CoA => Propanoyl-CoA + 3-Oxochol-4-en-24-oyl-CoA. 3,24-Dioxocholest-4-en-26-oyl-CoA + CoA <=> 3-Oxochol-4-en-24-oyl-CoA + Propanoyl-CoA (R13467, EC 2.3.1.16). Catalysed by acetyl-CoA acyltransferase: B195_009500.
* 3,22-Dioxochol-4-en-24-oyl-CoA => Acetyl-CoA + 3-Oxopregnene-20-carboxyl-CoA. 3,22-Dioxochol-4-en-24-oyl-CoA + CoA <=> 3-Oxopregnene-20-carboxyl-CoA + Acetyl-CoA (R13471, EC 2.3.1.16). Catalysed by acetyl-CoA acyltransferase: B195_009500.
